A KEGG organism pathway
Organism: Capnocytophaga sp. oral taxon 323 (Prokaryotes > Bacteria > Bacteroidota > Capnocytophaga)
Projected from a reference pathway through KEGG orthologs, so not all of it need apply to this organism.

[Reaction sequence 1]
1. Glycerone phosphate <=> D-Glyceraldehyde 3-phosphate. D-Glyceraldehyde 3-phosphate <=> Glycerone phosphate (R01015, EC 5.3.1.1). Catalysed by triosephosphate isomerase (TIM): AM608_04080.
2. D-Glyceraldehyde 3-phosphate <=> 3-Phospho-D-glyceroyl phosphate. D-Glyceraldehyde 3-phosphate + Orthophosphate + NAD+ <=> 3-Phospho-D-glyceroyl phosphate + NADH + H+ (R01061, EC 1.2.1.12). Catalysed by glyceraldehyde 3-phosphate dehydrogenase (phosphorylating): AM608_00520.
3. 3-Phospho-D-glyceroyl phosphate <=> 3-Phospho-D-glycerate. ATP + 3-Phospho-D-glycerate <=> ADP + 3-Phospho-D-glyceroyl phosphate (R01512, EC 2.7.2.3). Catalysed by phosphoglycerate kinase: pgk (AM608_10265).
4. 3-Phospho-D-glycerate <=> 2-Phospho-D-glycerate. 2-Phospho-D-glycerate <=> 3-Phospho-D-glycerate (R01518, EC 5.4.2.11). Catalysed by 2,3-bisphosphoglycerate-dependent phosphoglycerate mutase: gpmA (AM608_03090).
5. 2-Phospho-D-glycerate <=> Phosphoenolpyruvate. 2-Phospho-D-glycerate <=> Phosphoenolpyruvate + H2O (R00658, EC 4.2.1.11). Catalysed by enolase 1/2/3: eno (AM608_04955).
6. Phosphoenolpyruvate => Pyruvate. ATP + Pyruvate <=> ADP + Phosphoenolpyruvate (R00200, EC 2.7.1.40). Catalysed by pyruvate kinase: AM608_08170.

[Reaction sequence 2]
1. D-Fructose 6-phosphate + D-Glyceraldehyde 3-phosphate <=> D-Erythrose 4-phosphate + D-Xylulose 5-phosphate (R01067, EC 2.2.1.1). Catalysed by transketolase: AM608_00280, AM608_02620.
2. D-Erythrose 4-phosphate + D-Fructose 6-phosphate <=> Sedoheptulose 7-phosphate + D-Glyceraldehyde 3-phosphate. Sedoheptulose 7-phosphate + D-Glyceraldehyde 3-phosphate <=> D-Erythrose 4-phosphate + D-Fructose 6-phosphate (R08575, EC 2.2.1.2). Catalysed by transaldolase: AM608_06190.
3. Sedoheptulose 7-phosphate + D-Glyceraldehyde 3-phosphate <=> D-Ribose 5-phosphate + D-Xylulose 5-phosphate (R01641, EC 2.2.1.1). Catalysed by transketolase: AM608_00280, AM608_02620.
4. D-Xylulose 5-phosphate <=> D-Ribulose 5-phosphate. D-Ribulose 5-phosphate <=> D-Xylulose 5-phosphate (R01529, EC 5.1.3.1). Catalysed by ribulose-phosphate 3-epimerase: AM608_05205.
5. D-Ribulose 5-phosphate <=> D-Ribose 5-phosphate. D-Ribose 5-phosphate <=> D-Ribulose 5-phosphate (R01056, EC 5.3.1.6). Catalysed by ribose 5-phosphate isomerase B: AM608_07480.

[Reaction sequence 3]
1. 2-Oxoglutarate + Enzyme N6-(lipoyl)lysine => [Dihydrolipoyllysine-residue succinyltransferase] S-succinyldihydrolipoyllysine. 2-Oxoglutarate + Thiamin diphosphate <=> 3-Carboxy-1-hydroxypropyl-ThPP + CO2 (R00621, EC 1.2.4.2). Catalysed by 2-oxoglutarate dehydrogenase E1 component: AM608_01165. Then: 3-Carboxy-1-hydroxypropyl-ThPP + Enzyme N6-(lipoyl)lysine <=> [Dihydrolipoyllysine-residue succinyltransferase] S-succinyldihydrolipoyllysine + Thiamin diphosphate (R03316, EC 1.2.4.2). Catalysed by 2-oxoglutarate dehydrogenase E1 component: AM608_01165. Alternatively: 2-Oxoglutarate + Enzyme N6-(lipoyl)lysine <=> [Dihydrolipoyllysine-residue succinyltransferase] S-succinyldihydrolipoyllysine + CO2 (R01700, EC 1.2.4.2). Catalysed by 2-oxoglutarate dehydrogenase E1 component: AM608_01165.
2. [Dihydrolipoyllysine-residue succinyltransferase] S-succinyldihydrolipoyllysine => Succinyl-CoA + Enzyme N6-(dihydrolipoyl)lysine. Succinyl-CoA + Enzyme N6-(dihydrolipoyl)lysine <=> CoA + [Dihydrolipoyllysine-residue succinyltransferase] S-succinyldihydrolipoyllysine (R02570, EC 2.3.1.61). Catalysed by 2-oxoglutarate dehydrogenase E2 component (dihydrolipoamide succinyltransferase): AM608_01180, AM608_03595.
3. Enzyme N6-(dihydrolipoyl)lysine => Enzyme N6-(lipoyl)lysine. Enzyme N6-(dihydrolipoyl)lysine + NAD+ <=> Enzyme N6-(lipoyl)lysine + NADH + H+ (R07618, EC 1.8.1.4). Catalysed by dihydrolipoyl dehydrogenase: AM608_03275, AM608_03405.
4. Succinyl-CoA <=> Succinate. ATP + Succinate + CoA <=> ADP + Orthophosphate + Succinyl-CoA (R00405, EC 6.2.1.5). Catalysed by succinyl-CoA synthetase alpha subunit: AM608_03885; succinyl-CoA synthetase beta subunit: sucC (AM608_01125).
5. Succinate <=> Fumarate. Quinone + Succinate <=> Hydroquinone + Fumarate (R02164, EC 1.3.5.1). Catalysed by succinate dehydrogenase flavoprotein subunit: sdhA (AM608_04765); succinate dehydrogenase iron-sulfur subunit: AM608_04760; succinate dehydrogenase cytochrome b subunit: AM608_04770.
6. Fumarate <=> (S)-Malate. (S)-Malate <=> Fumarate + H2O (R01082, EC 4.2.1.2). Catalysed by fumarate hydratase, class II: fumC (AM608_02805).
7. (S)-Malate <=> Oxaloacetate. (S)-Malate + NAD+ <=> Oxaloacetate + NADH + H+ (R00342, EC 1.1.1.37). Catalysed by malate dehydrogenase: AM608_00930.

[Reaction sequence 4]
1. L-Serine => O-Acetyl-L-serine. L-Serine + Acetyl-CoA <=> O-Acetyl-L-serine + CoA (R00586, EC 2.3.1.30). Catalysed by serine O-acetyltransferase: AM608_01595.
2. O-Acetyl-L-serine + Hydrogen sulfide => L-Cysteine. O-Acetyl-L-serine + Hydrogen sulfide <=> L-Cysteine + Acetate (R00897, EC 2.5.1.47). Catalysed by cysteine synthase: AM608_01600.

[Reaction sequence 5]
1. Acetyl-CoA <=> Acetyl phosphate. Acetyl-CoA + Orthophosphate <=> CoA + Acetyl phosphate (R00230, EC 2.3.1.8). Catalysed by phosphate acetyltransferase: AM608_01865.
2. Acetyl phosphate <=> Acetate. ATP + Acetate <=> ADP + Acetyl phosphate (R00315, EC 2.7.2.1). Catalysed by acetate kinase: AM608_01860.

[Reaction sequence 6 (genes listed for only part of it)]
1. CO2 + D-Ribulose 1,5-bisphosphate => 3-Phospho-D-glycerate. Reaction R00024. No gene is listed for this step.
2. 3-Phospho-D-glycerate <=> 3-Phospho-D-glyceroyl phosphate. Reaction R01512 (pgk), as in step 3 of reaction sequence 1.
3. 3-Phospho-D-glyceroyl phosphate <=> D-Glyceraldehyde 3-phosphate. Reaction R01061 (AM608_00520), as in step 2 of reaction sequence 1.
4. D-Glyceraldehyde 3-phosphate <=> Glycerone phosphate. Reaction R01015 (AM608_04080), as in step 1 of reaction sequence 1.
5. D-Glyceraldehyde 3-phosphate + Glycerone phosphate <=> D-Fructose 1,6-bisphosphate. D-Fructose 1,6-bisphosphate <=> Glycerone phosphate + D-Glyceraldehyde 3-phosphate (R01068, EC 4.1.2.13). Catalysed by fructose-bisphosphate aldolase, class I: AM608_08305; fructose-bisphosphate aldolase, class II: AM608_04130.
6. D-Fructose 1,6-bisphosphate => D-Fructose 6-phosphate. D-Fructose 1,6-bisphosphate + H2O <=> D-Fructose 6-phosphate + Orthophosphate (R00762, EC 3.1.3.11). Catalysed by fructose-1,6-bisphosphatase I: AM608_09580.
7. D-Fructose 6-phosphate + D-Glyceraldehyde 3-phosphate <=> D-Erythrose 4-phosphate + D-Xylulose 5-phosphate. Reaction R01067 (AM608_00280, AM608_02620), as in step 1 of reaction sequence 2.
8. D-Erythrose 4-phosphate + Glycerone phosphate => Sedoheptulose 1,7-bisphosphate. Sedoheptulose 1,7-bisphosphate <=> Glycerone phosphate + D-Erythrose 4-phosphate (R01829, EC 4.1.2.13). Catalysed by fructose-bisphosphate aldolase, class I: AM608_08305; fructose-bisphosphate aldolase, class II: AM608_04130.
9. From the product of step 7: D-Erythrose 4-phosphate + D-Fructose 6-phosphate <=> Sedoheptulose 7-phosphate + D-Glyceraldehyde 3-phosphate. Reaction R08575 (AM608_06190), as in step 2 of reaction sequence 2.
10. From the product of step 8: Sedoheptulose 1,7-bisphosphate => Sedoheptulose 7-phosphate. Reaction R01845. No gene is listed for this step.
11. Sedoheptulose 7-phosphate + D-Glyceraldehyde 3-phosphate <=> D-Ribose 5-phosphate + D-Xylulose 5-phosphate. Reaction R01641 (AM608_00280, AM608_02620), as in step 3 of reaction sequence 2.
12. D-Ribose 5-phosphate <=> D-Ribulose 5-phosphate. Reaction R01056 (AM608_07480), as in step 5 of reaction sequence 2.
13. From the product of step 11: D-Xylulose 5-phosphate <=> D-Ribulose 5-phosphate. Reaction R01529 (AM608_05205), as in step 4 of reaction sequence 2.
14. D-Ribulose 5-phosphate => D-Ribulose 1,5-bisphosphate. Reaction R01523. No gene is listed for this step.

[Reaction sequence 7 (genes listed for only part of it)]
1. alpha-D-Glucose => alpha-D-Glucose 6-phosphate. Reaction R01786 or R02189 or R09085. No gene is listed for this step.
2. alpha-D-Glucose 6-phosphate <=> D-Fructose 6-phosphate (R13199, EC 5.3.1.9). Catalysed by glucose-6-phosphate isomerase: pgi (AM608_07655).
3. D-Fructose 6-phosphate => D-Fructose 1,6-bisphosphate. ATP + D-Fructose 6-phosphate <=> ADP + D-Fructose 1,6-bisphosphate (R00756, EC 2.7.1.11). Catalysed by 6-phosphofructokinase 1: AM608_00515.
4. D-Fructose 1,6-bisphosphate <=> Glycerone phosphate + D-Glyceraldehyde 3-phosphate. Reaction R01068 (AM608_08305, AM608_04130), as in step 5 of reaction sequence 6.
5. Glycerone phosphate <=> D-Glyceraldehyde 3-phosphate. Reaction R01015 (AM608_04080), as in step 1 of reaction sequence 1.
6. D-Glyceraldehyde 3-phosphate <=> 3-Phospho-D-glyceroyl phosphate. Reaction R01061 (AM608_00520), as in step 2 of reaction sequence 1.
7. 3-Phospho-D-glyceroyl phosphate <=> 3-Phospho-D-glycerate. Reaction R01512 (pgk), as in step 3 of reaction sequence 1.
8. 3-Phospho-D-glycerate <=> 2-Phospho-D-glycerate. Reaction R01518 (gpmA), as in step 4 of reaction sequence 1.
9. 2-Phospho-D-glycerate <=> Phosphoenolpyruvate. Reaction R00658 (eno), as in step 5 of reaction sequence 1.
10. Phosphoenolpyruvate => Pyruvate. Reaction R00200 (AM608_08170), as in step 6 of reaction sequence 1.

[Reaction sequence 8 (genes listed for only part of it)]
1. Acetyl-CoA + Oxaloacetate <=> Citrate. Citrate + CoA <=> Acetyl-CoA + H2O + Oxaloacetate (R00351, EC 2.3.3.1). Catalysed by citrate synthase: gltA (AM608_07980).
2. Citrate => Isocitrate. Reaction R01325 then R01900 or R01324. No gene is listed for this step.
3. Isocitrate => 2-Oxoglutarate. Isocitrate + NADP+ <=> Oxalosuccinate + NADPH + H+ (R01899, EC 1.1.1.42). Catalysed by isocitrate dehydrogenase: AM608_07985. Then: Oxalosuccinate <=> 2-Oxoglutarate + CO2 (R00268, EC 1.1.1.42). Catalysed by isocitrate dehydrogenase: AM608_07985. Alternatively: Isocitrate + NADP+ <=> 2-Oxoglutarate + CO2 + NADPH + H+ (R00267, EC 1.1.1.42). Catalysed by isocitrate dehydrogenase: AM608_07985.
4. 2-Oxoglutarate + Enzyme N6-(lipoyl)lysine => [Dihydrolipoyllysine-residue succinyltransferase] S-succinyldihydrolipoyllysine. Reaction R00621 (AM608_01165), as in step 1 of reaction sequence 3. Then: Reaction R03316 (AM608_01165), as in step 1 of reaction sequence 3. Alternatively: Reaction R01700 (AM608_01165), as in step 1 of reaction sequence 3.
5. [Dihydrolipoyllysine-residue succinyltransferase] S-succinyldihydrolipoyllysine => Succinyl-CoA + Enzyme N6-(dihydrolipoyl)lysine. Reaction R02570 (AM608_01180, AM608_03595), as in step 2 of reaction sequence 3.
6. Enzyme N6-(dihydrolipoyl)lysine => Enzyme N6-(lipoyl)lysine. Reaction R07618 (AM608_03275, AM608_03405), as in step 3 of reaction sequence 3.
7. Succinyl-CoA <=> Succinate. Reaction R00405 (AM608_03885, sucC), as in step 4 of reaction sequence 3.
8. Succinate <=> Fumarate. Reaction R02164 (sdhA, AM608_04760, AM608_04770), as in step 5 of reaction sequence 3.
9. Fumarate <=> (S)-Malate. Reaction R01082 (fumC), as in step 6 of reaction sequence 3.
10. (S)-Malate <=> Oxaloacetate. Reaction R00342 (AM608_00930), as in step 7 of reaction sequence 3.

[Reaction sequence 9 (genes listed for only part of it)]
1. 3-Phospho-D-glycerate => 3-Phosphonooxypyruvate. 3-Phospho-D-glycerate + NAD+ <=> 3-Phosphonooxypyruvate + NADH + H+ (R01513, EC 1.1.1.95). Catalysed by D-3-phosphoglycerate dehydrogenase / 2-oxoglutarate reductase: AM608_00780, AM608_01200.
2. 3-Phosphonooxypyruvate => O-Phospho-L-serine. O-Phospho-L-serine + 2-Oxoglutarate <=> 3-Phosphonooxypyruvate + L-Glutamate (R04173, EC 2.6.1.52). Catalysed by phosphoserine aminotransferase: AM608_02320.
3. O-Phospho-L-serine => L-Serine. Reaction R00582. No gene is listed for this step.

[Further reactions]
Acetyl-CoA => Malonyl-CoA. ATP + Acetyl-CoA + HCO3- <=> ADP + Orthophosphate + Malonyl-CoA (R00742, EC 6.4.1.2). Catalysed by acetyl-CoA carboxylase, biotin carboxylase subunit: AM608_03620; acetyl-CoA carboxylase biotin carboxyl carrier protein: AM608_03625.
(R)-Methylmalonyl-CoA <=> Succinyl-CoA (R00833, EC 5.4.99.2). Catalysed by methylmalonyl-CoA mutase: AM608_01505.
Glycine => L-Serine. 5,10-Methylenetetrahydrofolate + Glycine + H2O <=> Tetrahydrofolate + L-Serine (R00945, EC 2.1.2.1). Catalysed by glycine hydroxymethyltransferase: glyA (AM608_00485).
Hydroxypyruvate => D-Glycerate. D-Glycerate + NAD+ <=> Hydroxypyruvate + NADH + H+ (R01388, EC 1.1.1.29). Catalysed by glycerate dehydrogenase: AM608_02315.
Glycine => Ammonia. Glycine + Tetrahydrofolate + NAD+ <=> 5,10-Methylenetetrahydrofolate + Ammonia + CO2 + NADH + H+ (R01221, EC 1.4.1.27). Catalysed by dihydrolipoyl dehydrogenase: AM608_03275, AM608_03405; glycine cleavage system H protein: AM608_04465.
D-Glucono-1,5-lactone 6-phosphate => 6-Phospho-D-gluconate. D-Glucono-1,5-lactone 6-phosphate + H2O <=> 6-Phospho-D-gluconate (R02035, EC 3.1.1.31). Catalysed by 6-phosphogluconolactonase: AM608_05765.
Formate + Tetrahydrofolate => 10-Formyltetrahydrofolate. Tetrahydrofolate + Formate + ATP <=> ADP + Orthophosphate + 10-Formyltetrahydrofolate (R00943, EC 6.3.4.3). Catalysed by formate--tetrahydrofolate ligase: AM608_05775.
10-Formyltetrahydrofolate => 5,10-Methenyltetrahydrofolate. 5,10-Methenyltetrahydrofolate + H2O <=> 10-Formyltetrahydrofolate + H+ (R01655, EC 3.5.4.9). Catalysed by methylenetetrahydrofolate dehydrogenase (NADP+) / methenyltetrahydrofolate cyclohydrolase: AM608_01410.
5,10-Methenyltetrahydrofolate => 5,10-Methylenetetrahydrofolate. 5,10-Methylenetetrahydrofolate + NADP+ <=> 5,10-Methenyltetrahydrofolate + NADPH (R01220, EC 1.5.1.5). Catalysed by methylenetetrahydrofolate dehydrogenase (NADP+) / methenyltetrahydrofolate cyclohydrolase: AM608_01410.
5,10-Methylenetetrahydrofolate => 5-Methyltetrahydrofolate. 5-Methyltetrahydrofolate + NAD+ <=> 5,10-Methylenetetrahydrofolate + NADH + H+ (R07168, EC 1.5.1.54). Catalysed by methylenetetrahydrofolate reductase (NADH): AM608_05590.
Oxaloacetate => Phosphoenolpyruvate. ATP + Oxaloacetate <=> ADP + Phosphoenolpyruvate + CO2 (R00341, EC 4.1.1.49). Catalysed by phosphoenolpyruvate carboxykinase (ATP): AM608_02275.
(S)-Malate <=> Pyruvate + CO2. (S)-Malate + NADP+ <=> Pyruvate + CO2 + NADPH + H+ (R00216, EC 1.1.1.40). Catalysed by malate dehydrogenase (oxaloacetate-decarboxylating)(NADP+): AM608_06880.
Dihydrolipoylprotein => Lipoylprotein. Dihydrolipoylprotein + NAD+ <=> Lipoylprotein + NADH + H+ (R03815, EC 1.8.1.4). Catalysed by dihydrolipoyl dehydrogenase: AM608_03275, AM608_03405.
D-Ribose 5-phosphate <=> 5-Phospho-alpha-D-ribose 1-diphosphate. ATP + D-Ribose 5-phosphate <=> AMP + 5-Phospho-alpha-D-ribose 1-diphosphate (R01049, EC 2.7.6.1). Catalysed by ribose-phosphate pyrophosphokinase: AM608_01575.
Pyruvate => Acetyl-CoA. Pyruvate + CoA + NAD+ <=> Acetyl-CoA + CO2 + NADH + H+ (R00209, EC 1.2.1.104). Catalysed by pyruvate dehydrogenase E1 component subunit alpha: AM608_03895; pyruvate dehydrogenase E1 component subunit beta: AM608_07555; dihydrolipoyl dehydrogenase: AM608_03275, AM608_03405; pyruvate dehydrogenase E2 component (dihydrolipoyllysine-residue acetyltransferase): AM608_03890.
D-Glyceraldehyde 3-phosphate => 3-Phospho-D-glycerate. D-Glyceraldehyde 3-phosphate + NADP+ + H2O <=> 3-Phospho-D-glycerate + NADPH + H+ (R01058, EC 1.2.1.9). Catalysed by glyceraldehyde-3-phosphate dehydrogenase (NADP+): AM608_10570.
2-Oxoglutarate => Succinyl-CoA. 2-Oxoglutarate + CoA + NAD+ <=> Succinyl-CoA + CO2 + NADH + H+ (R08549, EC 1.2.1.105). Catalysed by 2-oxoglutarate dehydrogenase E1 component: AM608_01165; dihydrolipoyl dehydrogenase: AM608_03275, AM608_03405; 2-oxoglutarate dehydrogenase E2 component (dihydrolipoamide succinyltransferase): AM608_01180, AM608_03595.
alpha-D-Glucose 6-phosphate <=> beta-D-Fructose 6-phosphate (R02740, EC 5.3.1.9). Catalysed by glucose-6-phosphate isomerase: pgi.
L-Serine => Ammonia + Pyruvate. L-Serine <=> Pyruvate + Ammonia (R00220, EC 4.3.1.17, 4.3.1.19). Catalysed by L-serine dehydratase: AM608_03075; threonine dehydratase: AM608_08230.

Name of this pathway: Carbon metabolism - Capnocytophaga sp. oral taxon 323
KEGG pathway col01200
Class: Pathway map

[Modules complete in this genome]
Cysteine biosynthesis, serine => cysteine (M00021)
Citrate cycle, second carbon oxidation, 2-oxoglutarate => oxaloacetate (M00011)
Glycolysis, core module involving three-carbon compounds (M00002)
PRPP biosynthesis, ribose-5P => PRPP (M00005)
Pentose phosphate pathway, non-oxidative phase, fructose-6P => ribose-5P (M00007)
Phosphate acetyltransferase-acetate kinase pathway, acetyl-CoA => acetate (M00579)
Pyruvate oxidation, pyruvate => acetyl-CoA (M00307)
